Pathway: Carbon metabolism - Bombilactobacillus folatiphilus
KEGG pathway bfp01200
Organism: Bombilactobacillus folatiphilus (Prokaryotes > Bacteria > Bacilli > Bombilactobacillus)
Genes are placed on KEGG's reference pathway by orthology. The organism may not use every step.
Only part of this genome's gene assignments is listed here.
Class: Pathway map

Glycolysis (Embden-Meyerhof pathway), glucose => pyruvate (module M00001, complete in this genome)
1. alpha-D-Glucose => alpha-D-Glucose 6-phosphate. ATP + alpha-D-Glucose <=> ADP + alpha-D-Glucose 6-phosphate (R01786, EC 2.7.1.2). Catalysed by glucokinase: MOO45_02630.
2. alpha-D-Glucose 6-phosphate <=> D-Fructose 6-phosphate (R13199, EC 5.3.1.9). Catalysed by glucose-6-phosphate isomerase: MOO45_02345.
3. D-Fructose 6-phosphate => D-Fructose 1,6-bisphosphate. ATP + D-Fructose 6-phosphate <=> ADP + D-Fructose 1,6-bisphosphate (R00756, EC 2.7.1.11). Catalysed by 6-phosphofructokinase 1: pfkA (MOO45_03745).
4. D-Fructose 1,6-bisphosphate <=> Glycerone phosphate + D-Glyceraldehyde 3-phosphate (R01068, EC 4.1.2.13). Catalysed by fructose-bisphosphate aldolase, class II: MOO45_07475.
5. Glycerone phosphate <=> D-Glyceraldehyde 3-phosphate. D-Glyceraldehyde 3-phosphate <=> Glycerone phosphate (R01015, EC 5.3.1.1). Catalysed by triosephosphate isomerase (TIM): tpiA (MOO45_05520).
6. D-Glyceraldehyde 3-phosphate <=> 3-Phospho-D-glyceroyl phosphate. D-Glyceraldehyde 3-phosphate + Orthophosphate + NAD+ <=> 3-Phospho-D-glyceroyl phosphate + NADH + H+ (R01061, EC 1.2.1.12). Catalysed by glyceraldehyde 3-phosphate dehydrogenase (phosphorylating): gap (MOO45_04070), gap (MOO45_05530).
7. 3-Phospho-D-glyceroyl phosphate <=> 3-Phospho-D-glycerate. ATP + 3-Phospho-D-glycerate <=> ADP + 3-Phospho-D-glyceroyl phosphate (R01512, EC 2.7.2.3). Catalysed by phosphoglycerate kinase: MOO45_05525.
8. 3-Phospho-D-glycerate <=> 2-Phospho-D-glycerate. 2-Phospho-D-glycerate <=> 3-Phospho-D-glycerate (R01518, EC 5.4.2.11). Catalysed by 2,3-bisphosphoglycerate-dependent phosphoglycerate mutase: MOO45_01510, MOO45_07060.
9. 2-Phospho-D-glycerate <=> Phosphoenolpyruvate. 2-Phospho-D-glycerate <=> Phosphoenolpyruvate + H2O (R00658, EC 4.2.1.11). Catalysed by enolase 1/2/3: eno (MOO45_05515).
10. Phosphoenolpyruvate => Pyruvate. ATP + Pyruvate <=> ADP + Phosphoenolpyruvate (R00200, EC 2.7.1.40). Catalysed by pyruvate kinase: pyk (MOO45_03750).

Phosphate acetyltransferase-acetate kinase pathway, acetyl-CoA => acetate (module M00579, complete in this genome)
1. Acetyl-CoA <=> Acetyl phosphate. Acetyl-CoA + Orthophosphate <=> CoA + Acetyl phosphate (R00230, EC 2.3.1.8). Catalysed by phosphate acetyltransferase: pta (MOO45_05470).
2. Acetyl phosphate <=> Acetate. ATP + Acetate <=> ADP + Acetyl phosphate (R00315, EC 2.7.2.1). Catalysed by acetate kinase: MOO45_00095, MOO45_02275.

Reductive pentose phosphate cycle (Calvin cycle) (module M00165, partly present)
1. CO2 + D-Ribulose 1,5-bisphosphate => 3-Phospho-D-glycerate. Reaction R00024.
2. 3-Phospho-D-glycerate <=> 3-Phospho-D-glyceroyl phosphate. Reaction R01512 (MOO45_05525), as in step 7 of module M00001.
3. 3-Phospho-D-glyceroyl phosphate <=> D-Glyceraldehyde 3-phosphate. Reaction R01061 (gap), as in step 6 of module M00001.
4. D-Glyceraldehyde 3-phosphate <=> Glycerone phosphate. Reaction R01015 (tpiA), as in step 5 of module M00001.
5. D-Glyceraldehyde 3-phosphate + Glycerone phosphate <=> D-Fructose 1,6-bisphosphate. Reaction R01068 (MOO45_07475), as in step 4 of module M00001.
6. D-Fructose 1,6-bisphosphate => D-Fructose 6-phosphate. Reaction R00762.
7. D-Fructose 6-phosphate + D-Glyceraldehyde 3-phosphate <=> D-Erythrose 4-phosphate + D-Xylulose 5-phosphate. Reaction R01067.
8. D-Erythrose 4-phosphate + Glycerone phosphate => Sedoheptulose 1,7-bisphosphate. Sedoheptulose 1,7-bisphosphate <=> Glycerone phosphate + D-Erythrose 4-phosphate (R01829, EC 4.1.2.13). Catalysed by fructose-bisphosphate aldolase, class II: MOO45_07475.
9. From the product of step 7: D-Erythrose 4-phosphate + D-Fructose 6-phosphate <=> Sedoheptulose 7-phosphate + D-Glyceraldehyde 3-phosphate. Reaction R08575.
10. From the product of step 8: Sedoheptulose 1,7-bisphosphate => Sedoheptulose 7-phosphate. Reaction R01845.
11. Sedoheptulose 7-phosphate + D-Glyceraldehyde 3-phosphate <=> D-Ribose 5-phosphate + D-Xylulose 5-phosphate. Reaction R01641.
12. D-Ribose 5-phosphate <=> D-Ribulose 5-phosphate (R01056, EC 5.3.1.6). Catalysed by ribose 5-phosphate isomerase A: rpiA (MOO45_01545); ribose 5-phosphate isomerase B: rpiB (MOO45_03005).
13. From the product of step 11: D-Xylulose 5-phosphate <=> D-Ribulose 5-phosphate. D-Ribulose 5-phosphate <=> D-Xylulose 5-phosphate (R01529, EC 5.1.3.1). Catalysed by ribulose-phosphate 3-epimerase: rpe (MOO45_00590), rpe (MOO45_05190).
14. D-Ribulose 5-phosphate => D-Ribulose 1,5-bisphosphate. Reaction R01523.

Pentose phosphate pathway (Pentose phosphate cycle) (module M00004, partly present)
1. beta-D-Glucose 6-phosphate => D-Glucono-1,5-lactone 6-phosphate. Reaction R02736 or R10907.
2. D-Glucono-1,5-lactone 6-phosphate => 6-Phospho-D-gluconate. D-Glucono-1,5-lactone 6-phosphate + H2O <=> 6-Phospho-D-gluconate (R02035, EC 3.1.1.31). Catalysed by 6-phosphogluconolactonase: MOO45_05870.
3. 6-Phospho-D-gluconate => D-Ribulose 5-phosphate. 6-Phospho-D-gluconate + NADP+ <=> D-Ribulose 5-phosphate + CO2 + NADPH + H+ (R01528, EC 1.1.1.44). Catalysed by 6-phosphogluconate dehydrogenase: gndA (MOO45_02545). Alternatively: 6-Phospho-D-gluconate + NAD+ <=> D-Ribulose 5-phosphate + CO2 + NADH + H+ (R10221, EC 1.1.1.343). Catalysed by 6-phosphogluconate dehydrogenase: gndA.
4. D-Ribulose 5-phosphate <=> D-Xylulose 5-phosphate. Reaction R01529 (rpe), as in step 13 of module M00165.
5. From the product of step 3: D-Ribulose 5-phosphate <=> D-Ribose 5-phosphate. Reaction R01056 (rpiA, rpiB), as in step 12 of module M00165.
6. D-Ribose 5-phosphate + D-Xylulose 5-phosphate <=> Sedoheptulose 7-phosphate + D-Glyceraldehyde 3-phosphate. Reaction R01641.
7. Sedoheptulose 7-phosphate + D-Glyceraldehyde 3-phosphate <=> D-Erythrose 4-phosphate + D-Fructose 6-phosphate. Reaction R08575.
8. D-Erythrose 4-phosphate + D-Xylulose 5-phosphate <=> D-Fructose 6-phosphate + D-Glyceraldehyde 3-phosphate. Reaction R01067.
9. D-Fructose 6-phosphate <=> alpha-D-Glucose 6-phosphate. Reaction R13199 (MOO45_02345), as in step 2 of module M00001.
10. alpha-D-Glucose 6-phosphate <=> beta-D-Glucose 6-phosphate (R02739, EC 5.3.1.9). Catalysed by glucose-6-phosphate isomerase: MOO45_02345.

Further reactions
  Acetyl-CoA => Malonyl-CoA. ATP + Acetyl-CoA + HCO3- <=> ADP + Orthophosphate + Malonyl-CoA (R00742, EC 6.4.1.2). Catalysed by acetyl-CoA carboxylase, biotin carboxylase subunit: MOO45_07650; acetyl-CoA carboxylase carboxyl transferase subunit alpha: MOO45_07640; acetyl-CoA carboxylase carboxyl transferase subunit beta: MOO45_07645; acetyl-CoA carboxylase biotin carboxyl carrier protein: MOO45_07660.
  Acetoacetyl-CoA <=> Acetyl-CoA. 2 Acetyl-CoA <=> CoA + Acetoacetyl-CoA (R00238, EC 2.3.1.9). Catalysed by acetyl-CoA C-acetyltransferase: MOO45_06020.
  Glycine => L-Serine. 5,10-Methylenetetrahydrofolate + Glycine + H2O <=> Tetrahydrofolate + L-Serine (R00945, EC 2.1.2.1). Catalysed by glycine hydroxymethyltransferase: MOO45_02450.
  Glycine => Ammonia. Glycine + Tetrahydrofolate + NAD+ <=> 5,10-Methylenetetrahydrofolate + Ammonia + CO2 + NADH + H+ (R01221, EC 1.4.1.27). Catalysed by dihydrolipoyl dehydrogenase: lpdA (MOO45_03555).
  (S)-Malate <=> Pyruvate. (S)-Malate + NAD+ <=> Pyruvate + CO2 + NADH + H+ (R00214, EC 1.1.1.38). Catalysed by malate dehydrogenase (oxaloacetate-decarboxylating): MOO45_07020.
  Formate + Tetrahydrofolate => 10-Formyltetrahydrofolate. Tetrahydrofolate + Formate + ATP <=> ADP + Orthophosphate + 10-Formyltetrahydrofolate (R00943, EC 6.3.4.3). Catalysed by formate--tetrahydrofolate ligase: MOO45_04410.
  10-Formyltetrahydrofolate => 5,10-Methenyltetrahydrofolate. 5,10-Methenyltetrahydrofolate + H2O <=> 10-Formyltetrahydrofolate + H+ (R01655, EC 3.5.4.9). Catalysed by methylenetetrahydrofolate dehydrogenase (NADP+) / methenyltetrahydrofolate cyclohydrolase: MOO45_05260.
  5,10-Methenyltetrahydrofolate => 5,10-Methylenetetrahydrofolate. 5,10-Methylenetetrahydrofolate + NADP+ <=> 5,10-Methenyltetrahydrofolate + NADPH (R01220, EC 1.5.1.5). Catalysed by methylenetetrahydrofolate dehydrogenase (NADP+) / methenyltetrahydrofolate cyclohydrolase: MOO45_05260.
  Dihydrolipoylprotein => Lipoylprotein. Dihydrolipoylprotein + NAD+ <=> Lipoylprotein + NADH + H+ (R03815, EC 1.8.1.4). Catalysed by dihydrolipoyl dehydrogenase: lpdA.
  D-Ribose 5-phosphate <=> 5-Phospho-alpha-D-ribose 1-diphosphate. ATP + D-Ribose 5-phosphate <=> AMP + 5-Phospho-alpha-D-ribose 1-diphosphate (R01049, EC 2.7.6.1). Catalysed by ribose-phosphate pyrophosphokinase: MOO45_01035.
  Pyruvate => Acetyl-CoA. Pyruvate + CoA + NAD+ <=> Acetyl-CoA + CO2 + NADH + H+ (R00209, EC 1.2.1.104). Catalysed by pyruvate dehydrogenase E1 component subunit alpha: MOO45_03540; pyruvate dehydrogenase E1 component subunit beta: MOO45_03545; dihydrolipoyl dehydrogenase: lpdA; pyruvate dehydrogenase E2 component (dihydrolipoyllysine-residue acetyltransferase): MOO45_03550.
  2-Oxoglutarate => Succinyl-CoA. 2-Oxoglutarate + CoA + NAD+ <=> Succinyl-CoA + CO2 + NADH + H+ (R08549, EC 1.2.1.105). Catalysed by dihydrolipoyl dehydrogenase: lpdA.
  alpha-D-Glucose 6-phosphate <=> beta-D-Fructose 6-phosphate (R02740, EC 5.3.1.9). Catalysed by glucose-6-phosphate isomerase: MOO45_02345.

Modules complete in this genome
  Glycolysis, core module involving three-carbon compounds (M00002)
  PRPP biosynthesis, ribose-5P => PRPP (M00005)
  Glycolysis (Embden-Meyerhof pathway), glucose => pyruvate (M00001)
  Phosphate acetyltransferase-acetate kinase pathway, acetyl-CoA => acetate (M00579)
  Pyruvate oxidation, pyruvate => acetyl-CoA (M00307)
